One subsystem of Generated by homology with MetaCyc database (JunGeng/Microbiota-D3), a genome-scale metabolic model of [Ruminococcus] lactaris ATCC 29176: 3 reactions and 3 genes.

1. S-adenosylhomocysteine nucleosidase, EC 3.2.2.9
   S-adenosyl-L-homocysteine + H2O => adenine + S-ribosyl-L-homocysteine  (system)
   Genes: NQ541_RS07230

2. S-ribosylhomocysteine lyase, EC 4.4.1.21
   S-ribosyl-L-homocysteine => autoinducer 2 + L-homocysteine  (system)
   Genes: NQ541_RS10295

3. cobalamin-independent homocysteine transmethylase;cobalamin-independent methionine synthase;5-methyltetrahydropteroyltriglutamate:homocysteine S-methyltransferase;homocysteine methyltransferase, EC 2.1.1.14
   5-methyltetrahydropteroyl tri-L-glutamate + L-homocysteine <=> tetrahydropteroyl tri-L-glutamate + L-methionine  (system)
   Genes: metE

Subsystem: S-adenosyl-L-methionine cycle I